Nucleotide interconversion in Escherichia coli KTE121
Subsystem of AGORA2 Escherichia coli KTE121, a genome-scale metabolic model of Escherichia coli KTE121, version 2.01. It holds 86 reactions and 75 genes.

1. 2,3-Cyclic UMP 3-nucleotidohydrolase (23PDE2), EC 3.1.4.16
   2,3-cyclic UMP(1-) + H2O → 3-UMP(2-) + H+  (cytosol)
   Genes: A1Y9_RS04805

2. 2,3-Cyclic CMP 3-nucleotidohydrolase (23PDE4), EC 3.1.4.16
   2,3-Cyclic CMP + H2O → 3-cmp + H+  (cytosol)
   Genes: A1Y9_RS04805

3. 2,3-Cyclic AMP 3-nucleotidohydrolase (23PDE7), EC 3.1.4.16
   2,3-Cyclic AMP + H2O → 3-AMP(2-) + H+  (cytosol)
   Genes: A1Y9_RS04805

4. 2,3-Cyclic GMP 3-nucleotidohydrolase (23PDE9), EC 3.1.4.16
   2,3-Cyclic GMP + H2O → 3-GMP + H+  (cytosol)
   Genes: A1Y9_RS04805

5. Adenylate Kinase (ADK1), EC 2.7.4.3
   AMP + ATP ⇌ 2 ADP  (cytosol)
   Genes: 1182711.3.4966_17.peg

6. Adentylate Kinase (GTP) (ADK3), EC 2.7.4.10, 2.7.4.4
   AMP + GTP ⇌ ADP + GDP  (cytosol)
   Genes: 1182711.3.4966_17.peg

7. Adenylate Cyclase (ADNCYC), EC 4.6.1.1
   ATP → 3,5-cyclic AMP(1-) + Diphosphate  (cytosol)
   Genes: (A1Y9_RS11060 or A1Y9_RS06980 or WP_000281696.1) or (A1Y9_RS06980 or A1Y9_RS11060 or WP_000281696.1)

8. 3, 5-Cyclic-Nucleotide Phosphodiesterase (PDE1), EC 3.1.4.17, 3.1.4.53
   3,5-cyclic AMP(1-) + H2O → AMP + H+  (cytosol)
   Genes: A1Y9_RS11155

9. ADPribose Diphosphatase (ADPRDP), EC 3.6.1.13
   ADPribose + H2O → AMP + 2 H+ + alpha-D-Ribose 5-phosphate  (cytosol)
   Genes: WP_000917117.1 or A1Y9_RS11145

10. AMP nucleosidase (AMPN), EC 3.2.2.4
   AMP + H2O → Adenine + alpha-D-Ribose 5-phosphate  (cytosol)
   Genes: A1Y9_RS17160 or WP_001060244.1

11. adenine deaminase (ADD), EC 3.5.4.2
   Adenine + H2O + H+ → Hypoxanthine + Ammonium  (cytosol)
   Genes: A1Y9_RS07645 or WP_001551897.1

12. hypoxanthine dehydrogenase (HXAND), EC 1.17.1.4
   H2O + Hypoxanthine + NAD+ → H+ + NADH + Xanthine  (cytosol)
   Genes: A1Y9_RS02325 or A1Y9_RS12475 or A1Y9_RS12470 or A1Y9_RS12465

13. Purine-Nucleoside Phosphorylase (Xanthosine) (PUNP7), EC 2.4.2.-, 2.4.2.1
   phosphate + xanthosine ⇌ alpha-D-Ribose 1-phosphate + Xanthine  (cytosol)
   Genes: A1Y9_RS03790 or A1Y9_RS15020 or (WP_000224877.1 or WP_001551432.1)

14. Purine-Nucleoside Phosphorylase (Adenosine) (PUNP1), EC 2.4.2.1
   Adenosine + phosphate ⇌ Adenine + alpha-D-Ribose 1-phosphate  (cytosol)
   Genes: A1Y9_RS03790 or A1Y9_RS15020 or (WP_001551432.1 or WP_000224877.1)

15. Ap4A hydrolase (AP4AH), EC 3.6.1.41
   P(1),P(4)-bis(5-adenosyl) tetraphosphate(4-) + H2O → 2 ADP + 2 H+  (cytosol)
   Genes: A1Y9_RS03435

16. 3, 5-Bisphosphate Nucleotidase (BPNT), EC 3.1.3.7, 3.1.3.97
   H2O + adenosine 3,5-bismonophosphate(4-) → AMP + phosphate  (cytosol)
   Genes: A1Y9_RS04800

17. 3,5-Cyclic-nucleotide 5-nucleotidohydrolase (CNNH)
   3,5-Cyclic nucleotide + H2O ⇌ Nucleoside 5-phosphate  (cytosol)
   Genes: A1Y9_RS11155

18. ATPcytidine 5-Phosphotransferase (CYTDK1), EC 2.7.1.213, 2.7.1.48
   ATP + Cytidine → ADP + CMP + H+  (cytosol)
   Genes: A1Y9_RS16620 or WP_001295424.1 or (WP_001551571.1 or A1Y9_RS12915)

19. cytidine kinase (GTP) (CYTDK2), EC 2.7.1.213, 2.7.1.48
   Cytidine + GTP → CMP + GDP + H+  (cytosol)
   Genes: A1Y9_RS16620 or WP_001295424.1 or (WP_001551571.1 or A1Y9_RS12915)

20. Cytidylate Kinase (CMP) (CYTK1), EC 2.7.4.14, 2.7.4.25
   ATP + CMP ⇌ ADP + CDP  (cytosol)
   Genes: A1Y9_RS23210 or WP_000125016.1

21. adenylate kinase (CTP) (ADK5)
   AMP + CTP ⇌ ADP + CDP  (cytosol)
   Genes: 1182711.3.4966_17.peg

22. Nucleoside-Diphosphate Kinase (ATP:CDP) (NDPK3), EC 2.7.4.6
   ATP + CDP ⇌ ADP + CTP  (cytosol)
   Genes: A1Y9_RS14500 or WP_000963837.1

23. dCTP deaminase (DCTPD2), EC 3.5.4.13
   CTP + H2O + H+ → Ammonium + UTP  (cytosol)
   Genes: WP_001234777.1 or A1Y9_RS16625

24. CTP Synthase (NH3) (CTPS1), EC 6.3.4.2
   ATP + Ammonium + UTP → ADP + CTP + 2 H+ + phosphate  (cytosol)
   Genes: A1Y9_RS13040 or (A1Y9_RS10505 or WP_000207680.1)

25. ribonucleoside-triphosphate reductase (CTP) (RNTR3), EC 1.17.4.2
   CTP + Reduced thioredoxin → dCTP + H2O + Oxidized thioredoxin  (cytosol)
   Genes: A1Y9_RS04680

26. adenylate kinase (dCTP) (ADK8)
   AMP + dCTP ⇌ ADP + dCDP  (cytosol)
   Genes: 1182711.3.4966_17.peg

27. Cytidylate Kinase (dCMP) (CYTK2), EC 2.7.4.13, 2.7.4.14, 2.7.4.25
   ATP + dCMP ⇌ ADP + dCDP  (cytosol)
   Genes: A1Y9_RS23210 or WP_000125016.1

28. Nucleoside-Diphosphate Kinase (ATP:dCDP) (NDPK7), EC 2.7.4.6
   ATP + dCDP ⇌ ADP + dCTP  (cytosol)
   Genes: A1Y9_RS14500 or WP_000963837.1

29. dCTP deaminase (DCTPD), EC 3.5.4.13
   dCTP + H2O + H+ → dUTP + Ammonium  (cytosol)
   Genes: WP_001234777.1 or A1Y9_RS16625

30. adenylate kinase (dUTP) (ADK11)
   AMP + dUTP ⇌ ADP + dUDP  (cytosol)
   Genes: 1182711.3.4966_17.peg

31. Nucleoside-Diphosphate Kinase (ATP:dUDP) (NDPK6), EC 2.7.4.6
   ATP + dUDP ⇌ ADP + dUTP  (cytosol)
   Genes: A1Y9_RS14500 or WP_000963837.1

32. ATP:dUMP Phosphotransferase (URIDK3), EC 3.2.1.18
   ATP + dUMP ⇌ ADP + dUDP  (cytosol)
   Genes: WP_001295237.1 or A1Y9_RS08170 or A1Y9_RS05410

33. UTPcytidine 5-phosphotransferase (CYTDK4), EC 2.7.1.48
   Cytidine + UTP → CMP + H+ + UDP  (cytosol)
   Genes: A1Y9_RS16620 or WP_001295424.1 or (WP_001551571.1 or A1Y9_RS12915)

34. Nucleoside-Diphosphate Kinase (ATP:UDP) (NDPK2), EC 2.7.4.6
   ATP + UDP ⇌ ADP + UTP  (cytosol)
   Genes: 1182711.3.2161_16.peg

35. ribonucleoside-triphosphate reductase (UTP) (RNTR4), EC 1.17.4.2
   Reduced thioredoxin + UTP → dUTP + H2O + Oxidized thioredoxin  (cytosol)
   Genes: A1Y9_RS04680

36. Uridine triphosphate:AMP phosphotransferase (UTPATPT), EC 2.7.4.10
   AMP + UTP ⇌ ADP + UDP  (cytosol)
   Genes: 1182711.3.4966_17.peg

37. Ribonucleoside-Diphosphate Reductase (CDP) (RNDR3), EC 1.17.4.1
   CDP + Reduced thioredoxin → dCDP + H2O + Oxidized thioredoxin  (cytosol)
   Genes: A1Y9_RS15800 or (A1Y9_RS13605 and A1Y9_RS13595 and A1Y9_RS13600) or A1Y9_RS15805

38. Deoxyguanylate Kinase (dGMP:ATP) (DGK1), EC 2.7.4.12, 2.7.4.13, 2.7.4.8
   ATP + dGMP ⇌ ADP + dGDP  (cytosol)
   Genes: (A1Y9_RS08170 or A1Y9_RS05410 or WP_001295237.1) or WP_001550726.1 or (WP_001295237.1 or A1Y9_RS08170 or A1Y9_RS05410)

39. adenylate kinase (dGTP) (ADK9)
   AMP + dGTP ⇌ ADP + dGDP  (cytosol)
   Genes: 1182711.3.4966_17.peg

40. Nucleoside-Diphosphate Kinase (ATP:dGDP) (NDPK5), EC 2.7.4.6
   ATP + dGDP ⇌ ADP + dGTP  (cytosol)
   Genes: A1Y9_RS14500 or WP_000963837.1

41. Nucleoside triphosphate tripolyhydrolase (NTPTP1), EC 3.1.5.1
   dGTP + H2O → Deoxyguanosine + triphosphate(5-)  (cytosol)
   Genes: WP_000057068.1

42. adenylate kinase (Inorganic triphosphate) (ADK2), EC 2.7.4.3
   AMP + triphosphate(5-) ⇌ ADP + Diphosphate  (cytosol)
   Genes: WP_001220233.1 or A1Y9_RS01390

43. Deoxyuridine Kinase (ATP:Deoxyuridine) (DURIK1), EC 2.7.1.145, 2.7.1.21
   ATP + Deoxyuridine → ADP + dUMP + H+  (cytosol)
   Genes: (A1Y9_RS21510 or WP_000068076.1) or WP_001173673.1

44. Thymidylate Synthase (TMDS), EC 2.1.1.45
   dUMP + 5,10-Methylenetetrahydrofolate → 7,8-Dihydrofolate + dTMP  (cytosol)
   Genes: 1182711.3.2512_20.peg

45. DTMP Kinase (DTMPK), EC 2.7.4.12, 2.7.4.13, 2.7.4.9
   ATP + dTMP → ADP + dTDP  (cytosol)
   Genes: (A1Y9_RS22335 or WP_001257002.1) or WP_001550726.1

46. adenylate kinase (dTTP) (ADK10)
   AMP + dTTP ⇌ ADP + dTDP  (cytosol)
   Genes: 1182711.3.4966_17.peg

47. Nucleoside-Diphosphate Kinase (ATP:dTDP) (NDPK4), EC 2.7.4.6
   ATP + dTDP ⇌ ADP + dTTP  (cytosol)
   Genes: A1Y9_RS14500 or WP_000963837.1

48. Deoxyuridine Phosphorylase (DURIPP), EC 2.4.2.1, 2.4.2.2, 2.4.2.3, 2.4.2.4
   Deoxyuridine + phosphate ⇌ 2-Deoxy-D-ribose 1-phosphate + uracil  (cytosol)
   Genes: A1Y9_RS03790 or (WP_000224877.1 or WP_001551432.1)

49. guanosine-5-triphosphate,3-diphosphate diphosphatase (GTPDPDP), EC 3.6.1.40
   Guanosine 3-diphosphate 5-triphosphate + H2O → H+ + phosphate + Guanosine 3,5-bis(diphosphate)  (cytosol)
   Genes: A1Y9_RS07115 or WP_001366744.1

50. guanosine-3,5-bis(diphosphate) 3-diphosphatase (PPGPPDP), EC 3.1.7.2
   H2O + Guanosine 3,5-bis(diphosphate) → GDP + Diphosphate  (cytosol)
   Genes: A1Y9_RS08160 or A1Y9_RS13020

51. Inosine hydrolase (INSH), EC 3.2.2.8
   H2O + Inosine → Hypoxanthine + D-ribose  (cytosol)
   Genes: A1Y9_RS16160 or A1Y9_RS03540

52. Nucleoside-Diphosphate Kinase (ATP:GDP) (NDPK1), EC 2.7.4.6
   ATP + GDP ⇌ ADP + GTP  (cytosol)
   Genes: A1Y9_RS14500 or WP_000963837.1

53. Nucleoside-Diphosphate Kinase (ATP:DIDP) (NDPK10), EC 2.7.4.6
   ATP + dIDP ⇌ ADP + dITP(4-)  (cytosol)
   Genes: WP_000963837.1

54. ATP:nucleoside-phosphate phosphotransferase (NPPH)
   ATP + Nucleoside phosphate ⇌ ADP + Nucleoside diphosphate  (cytosol)
   Genes: WP_001295237.1 or A1Y9_RS05410 or A1Y9_RS08170

55. 5-Nucleotidase (dAMP) (NTD6), EC 3.1.3.5, 3.1.3.89
   dAMP(2-) + H2O → 2-deoxyadenosine + phosphate  (cytosol)
   Genes: A1Y9_RS01360

56. Deoxyadenosine Deaminase (DADA), EC 3.5.4.4
   2-deoxyadenosine + H2O + H+ → Deoxyinosine + Ammonium  (cytosol)
   Genes: A1Y9_RS19580 or WP_001551156.1

57. 5-Nucleotidase (AMP) (NTD7), EC 3.1.3.5
   AMP + H2O → Adenosine + phosphate  (cytosol)
   Genes: A1Y9_RS01360

58. Adenosine Kinase (ADNK1), EC 2.7.1.20, 2.7.1.74
   Adenosine + ATP → ADP + AMP + H+  (cytosol)
   Genes: A1Y9_RS03180 or WP_001269520.1

59. 5-Nucleotidase (dGMP) (NTD8), EC 3.1.3.5, 3.1.3.89
   dGMP + H2O → Deoxyguanosine + phosphate  (cytosol)
   Genes: A1Y9_RS01360

60. 3, 5-Cyclic-Nucleotide Phosphodiesterase (PDE4), EC 3.1.4.17, 3.1.4.35
   3,5-cyclic GMP(1-) + H2O → GMP + H+  (cytosol)
   Genes: A1Y9_RS11155

61. Guanylate Kinase (GMP:ATP) (GK1), EC 2.7.4.8
   ATP + GMP ⇌ ADP + GDP  (cytosol)
   Genes: (WP_001295237.1 or A1Y9_RS08170 or A1Y9_RS05410) or (A1Y9_RS05410 or A1Y9_RS08170 or WP_001295237.1)

62. guanylate kinase (GMPdATP) (GK2), EC 2.7.4.8
   dATP + GMP ⇌ dADP + GDP  (cytosol)
   Genes: A1Y9_RS05410 or A1Y9_RS08170 or WP_001295237.1

63. adenylate kinase (dATP) (ADK7)
   AMP + dATP ⇌ ADP + dADP  (cytosol)
   Genes: 1182711.3.4966_17.peg

64. Nucleoside-Diphosphate Kinase (ATP:dADP) (NDPK8), EC 2.7.4.6
   ATP + dADP ⇌ ADP + dATP  (cytosol)
   Genes: A1Y9_RS14500 or WP_000963837.1

65. ATP:AMP Phosphotransferase Ec:2.7.4.11 (r0345)
   ATP + dAMP(2-) ⇌ ADP + dADP  (cytosol)
   Genes: WP_001220233.1 or A1Y9_RS01390

66. GMP Reductase (GMPR), EC 1.7.1.7
   GMP + 2 H+ + NADPH → IMP + NADP+ + Ammonium  (cytosol)
   Genes: 1182711.3.4578.peg

67. Adenylosuccinate Synthase (ADSS), EC 6.3.4.4
   L-aspartate + GTP + IMP → N6-(1,2-Dicarboxyethyl)-AMP + GDP + 2 H+ + phosphate  (cytosol)
   Genes: 1182711.3.4170.peg

68. IMP Dehydrogenase (IMPD), EC 1.1.1.205
   H2O + IMP + NAD+ → H+ + NADH + Xanthosine 5-phosphate  (cytosol)
   Genes: 1182711.3.2150_19.peg

69. GMP Synthase (GMPS2), EC 6.3.5.2
   ATP + L-glutamine + H2O + Xanthosine 5-phosphate → AMP + L-glutamate + GMP + 2 H+ + Diphosphate  (cytosol)
   Genes: 1182711.3.2151_17.peg

70. 5-Nucleotidase (GMP) (NTD9), EC 3.1.3.5
   GMP + H2O → Guanosine + phosphate  (cytosol)
   Genes: A1Y9_RS01360

71. Guanosine ribohydrolase (GNNUC), EC 3.2.2.1
   Guanosine + H2O → Guanine + D-ribose  (cytosol)
   Genes: A1Y9_RS16160 or A1Y9_RS03540

72. guanosine kinase (GSNK), EC 2.7.1.73
   ATP + Guanosine → ADP + GMP + H+  (cytosol)
   Genes: A1Y9_RS01375

73. Guanosine Aminohydrolase (r1384), EC 3.5.4.15
   Guanosine + H2O + H+ ⇌ Ammonium + xanthosine  (cytosol)
   Genes: A1Y9_RS16815

74. Xanthosine hydrolase (XTSNH), EC 3.2.2.8
   H2O + xanthosine → D-ribose + Xanthine  (cytosol)
   Genes: A1Y9_RS03540 or A1Y9_RS16160

75. 5-Nucleotidase (XMP) (NTD10), EC 3.1.3.5
   H2O + Xanthosine 5-phosphate → phosphate + xanthosine  (cytosol)
   Genes: A1Y9_RS01360

76. Ribonucleoside-Diphosphate Reductase (ADP) (RNDR1), EC 1.17.4.1
   ADP + Reduced thioredoxin → dADP + H2O + Oxidized thioredoxin  (cytosol)
   Genes: A1Y9_RS15800 or (A1Y9_RS13600 and A1Y9_RS13595 and A1Y9_RS13605) or A1Y9_RS15805

77. Ribonucleoside-Diphosphate Reductase (GDP) (RNDR2), EC 1.17.4.1
   GDP + Reduced thioredoxin → dGDP + H2O + Oxidized thioredoxin  (cytosol)
   Genes: A1Y9_RS15800 or (A1Y9_RS13605 and A1Y9_RS13595 and A1Y9_RS13600) or A1Y9_RS15805

78. Ribonucleoside-Diphosphate Reductase (UDP) (RNDR4), EC 1.17.4.1
   Reduced thioredoxin + UDP → dUDP + H2O + Oxidized thioredoxin  (cytosol)
   Genes: A1Y9_RS15800 or (A1Y9_RS13605 and A1Y9_RS13595 and A1Y9_RS13600) or A1Y9_RS15805

79. ribonucleoside-triphosphate reductase (ATP) (RNTR1), EC 1.17.4.2
   ATP + Reduced thioredoxin → dATP + H2O + Oxidized thioredoxin  (cytosol)
   Genes: A1Y9_RS04680

80. ribonucleoside-triphosphate reductase (GTP) (RNTR2), EC 1.17.4.2
   GTP + Reduced thioredoxin → dGTP + H2O + Oxidized thioredoxin  (cytosol)
   Genes: A1Y9_RS04680

81. Sulfate Adenylyltransferase (SADT), EC 2.7.7.4
   ATP + H+ + sulfate → 5-adenylyl sulfate(2-) + Diphosphate  (cytosol)
   Genes: 1182711.3.2429_9.peg or 1182711.3.2430_10.peg

82. Adenylyl-Sulfate Kinase (ADSK), EC 2.7.1.25
   5-adenylyl sulfate(2-) + ATP → ADP + H+ + Phosphoadenosine phosphosulfate  (cytosol)
   Genes: 1182711.3.2428.peg

83. Thymidine Kinase (ATP:Thymidine) (TMDK1), EC 2.7.1.145, 2.7.1.21
   ATP + Thymidine → ADP + dTMP + H+  (cytosol)
   Genes: (A1Y9_RS21510 or WP_000068076.1) or WP_001173673.1

84. UMP Kinase (UMPK), EC 2.7.4.14, 2.7.4.22, 2.7.4.4
   ATP + UMP ⇌ ADP + UDP  (cytosol)
   Genes: (WP_001220233.1 or A1Y9_RS01390) or (WP_001295237.1 or A1Y9_RS05410 or A1Y9_RS08170)

85. ITPcytidine 5-phosphotransferase (CYTDK3), EC 2.7.4.14
   Cytidine + ITP(3-) → CMP + H+ + IDP(3-)  (cytosol)
   Genes: (WP_000125016.1 or A1Y9_RS23210) or (A1Y9_RS12915 or WP_001551571.1)

86. Nucleoside-Diphosphate Kinase (ATP:IDP) (NDPK9), EC 2.7.4.6
   ATP + IDP(3-) ⇌ ADP + ITP(3-)  (cytosol)
   Genes: A1Y9_RS14500 or WP_000963837.1